AGORA 1.03 Yersinia rohdei ATCC 43380: Pyrimidine synthesis
Organism: Yersinia rohdei ATCC 43380
25 reactions and 19 genes.

- 2 ATP + L-glutamine + Water + Bicarbonate => 2 ADP + Carbamoyl phosphate + L-glutamate(1-) + 2 proton + hydrogenphosphate in the cytosol. Carbamoyl-Phosphate Synthase (Glutamine-Hydrolysing) (EC 6.3.5.5), encoded by 527004.3.peg.3062 or 527004.3.peg.3063.
- L-aspartate(1-) + Carbamoyl phosphate => N-Carbamoyl-L-aspartate + proton + hydrogenphosphate in the cytosol. aspartate carbamoyltransferase (EC 2.1.3.2), encoded by 527004.3.peg.2126.
- (S)-dihydroorotate + Water <=> N-Carbamoyl-L-aspartate + proton in the cytosol. Dihydroorotase (EC 3.5.2.3), encoded by 527004.3.peg.378.
- ATP + L-glutamine + Water + UTP => ADP + CTP + L-glutamate(1-) + 2 proton + hydrogenphosphate in the cytosol. CTP Synthase (Glutamine) (EC 6.3.4.2), encoded by 527004.3.peg.1290.
- (S)-dihydroorotate + Ubiquinone-8 => Orotate + Ubiquinol-8 in the cytosol. dihydoorotic acid dehydrogenase (quinone8), encoded by g.2092.peg.3559.
- Orotate + 5-Phospho-alpha-D-ribose 1-diphosphate => Orotidine 5-phosphate + Diphosphate in the cytosol. Orotidine-5-phosphate pyrophosphate phosphoribosyltransferase, encoded by 527004.3.peg.1534.
- proton + Orotidine 5-phosphate => carbon dioxide + UMP in the cytosol. Orotidine-5-Phosphate Decarboxylase (EC 4.1.1.23), encoded by 527004.3.peg.2702.
- (S)-dihydroorotate + Menaquinone 8 => Menaquinol 8 + Orotate in the cytosol. dihydroorotic acid (menaquinone-8), encoded by g.2092.peg.3559.
- (S)-dihydroorotate + Fumarate => Orotate + Succinate in the cytosol. Fumarate dependent DHORD (EC 1.3.98.1), encoded by 527004.3.peg.443.
- GTP + Thymidine => dTMP + GDP + proton in the cytosol. thymidine kinase GTPThymidine, no gene assigned.
- ATP + Uridine => ADP + proton + UMP in the cytosol. Uridine Kinase (ATP:Uridine) (EC 2.7.1.213, 2.7.1.48), encoded by g.2092.peg.3094.
- Cytidine + dCTP => CMP + dCDP + proton in the cytosol. cytidine kinase (dCTP:Cytidine), encoded by g.2092.peg.3094.
- Cytidine + dUTP => CMP + dUDP + proton in the cytosol. cytidine kinase (dUTP:Cytidine), encoded by g.2092.peg.3094.
- Cytidine + dATP => CMP + dADP + proton in the cytosol. cytidine kinase (dATP:Cytidine), encoded by g.2092.peg.3094.
- Cytidine + dGTP => CMP + dGDP + proton in the cytosol. cytidine kinase (dGTP:Cytidine), encoded by g.2092.peg.3094.
- Cytidine + dTTP => CMP + dTDP + proton in the cytosol. cytidine kinase (dTTP:Cytidine), encoded by g.2092.peg.3094.
- GTP + Uridine => GDP + proton + UMP in the cytosol. uridine kinase (GTP:Uridine) (EC 2.7.1.48), encoded by g.2092.peg.3094.
- ITP(3-) + Uridine => proton + IDP(3-) + UMP in the cytosol. Urik3 (EC 2.7.1.48), encoded by g.2092.peg.3094.
- Uridine + UTP => proton + UDP + UMP in the cytosol. uridine kinase (UTP:Uridine), encoded by g.2092.peg.3094.
- dCTP + Uridine => dCDP + proton + UMP in the cytosol. uridine kinase (dCTP:Uridine), encoded by g.2092.peg.3094.
- dUTP + Uridine => dUDP + proton + UMP in the cytosol. uridine kinase (dUTP:Uridine), encoded by g.2092.peg.3094.
- dATP + Uridine => dADP + proton + UMP in the cytosol. uridine kinase (dATP:Uridine), encoded by g.2092.peg.3094.
- dGTP + Uridine => dGDP + proton + UMP in the cytosol. uridine kinase (dGTP:Uridine), encoded by g.2092.peg.3094.
- dTTP + Uridine => dTDP + proton + UMP in the cytosol. uridine kinase (dTTP:Uridine), encoded by g.2092.peg.3094.
- alpha-D-Ribose 5-phosphate + uracil <=> Water + Pseudouridine 5-phosphate in the cytosol. yUMP synthetase, encoded by (g.2092.peg.3158 and g.2092.peg.1597) or (g.2092.peg.3803 and (g.2092.peg.690 or g.2092.peg.2005) and g.2092.peg.1946 and g.2092.peg.3441 and g.2092.peg.2314 and g.2092.peg.1492).